Thiamine metabolism in Lachnospiraceae bacterium UBA7096 (metagenomic species pangenome msp_0745)
Subsystem of Gut microbiome atlas model msp_0745, a genome-scale metabolic model of Lachnospiraceae bacterium UBA7096 (metagenomic species pangenome msp_0745). It holds 10 reactions.
The model file names no subsystems; reactions are grouped by the subsystem or pathway that their identifiers have in BiGG, VMH, KEGG or MetaCyc, so a group may be only a fragment of its pathway.

1. 1-Deoxy-D-xylulose-5-phosphate pyruvate-lyase (carboxylating) (rxn03909), EC 2.2.1.7
   Pyruvate + H+ + Glyceraldehyde3-phosphate → CO2 + 1-deoxy-D-xylulose5-phosphate  (cytosol)

2. L-cysteine:[ThiI] sulfurtransferase (rxn07292), EC 2.8.1.7
   L-Cysteine + C15811 ⇌ L-Alanine + C15812  (cytosol)

3. Thiamin diphosphate phosphohydrolase (rxn00436), EC 3.6.1.15
   H2O + TPP → Phosphate + H+ + Thiamine phosphate  (cytosol)

4. thiamin phosphatase, extracellular (rxn01539), EC 3.1.3.-, 3.1.3.2
   H2O + Thiamine phosphate → Phosphate + H+ + Thiamin  (cytosol)

5. ATP:thiamin pyrophosphotransferase (rxn00440), EC 2.7.6.2
   ATP + Thiamin → AMP + TPP  (cytosol)

6. Thiamin hydrolase (rxn01537), EC 3.5.99.2
   H2O + Thiamin → H+ + Toxopyrimidine + 4-Methyl-5--2-hydroxyethyl-thiazole  (cytosol)

7. ATP:4-amino-5-hydroxymethyl-2-methylpyrimidine 5-phosphotransferase (rxn02484), EC 2.7.1.49
   ATP + Toxopyrimidine → ADP + 4-Amino-5-phosphomethyl-2-methylpyrimidine  (cytosol)

8. ATP:4-amino-2-methyl-5-phosphomethylpyrimidine phosphotransferase (rxn03108), EC 2.7.4.7
   ATP + 4-Amino-5-phosphomethyl-2-methylpyrimidine ⇌ ADP + 4-Amino-2-methyl-5-diphosphomethylpyrimidine  (cytosol)

9. 2-Methyl-4-amino-5-hydroxymethylpyrimidine-diphosphate:4-methyl-5- (rxn02305), EC 2.5.1.3
   H+ + 4-Methyl-5--2-phosphoethyl-thiazole + 4-Amino-2-methyl-5-diphosphomethylpyrimidine ⇌ PPi + Thiamine phosphate  (cytosol)

10. ATP:4-methyl-5-(2-hydroxyethyl)-thiazole 2-phosphotransferase (rxn03075), EC 2.7.1.50
   ATP + 4-Methyl-5--2-hydroxyethyl-thiazole → ADP + 4-Methyl-5--2-phosphoethyl-thiazole  (cytosol)